Arachidonic acid metabolism in Clostridium botulinum (strain Eklund 17B / Type B)
Subsystem of Path2Models BMID000000140673, a genome-scale metabolic model of Clostridium botulinum (strain Eklund 17B / Type B). It holds 1 reaction and 1 gene.
The model assigns no subsystems; reactions are grouped by the KEGG pathway of their KEGG reaction, so a group may be only a fragment of its pathway. Arrows are two-way because the pipeline did not curate directions.

- H2O + leukotriene D4 <-> leukotriene E4(1-) + glycine in the intracellular. R05055 (EC 2.3.2.-, 2.3.2.2, 3.4.13.19, 3.4.14.6), encoded by MetaCyc_GJ4H_1080_MONOMER.